Cardiolipin Biosynthesis CL(14:1(9Z)/18:1(9Z)/20:1(11Z)/20:1(11Z)) (SMP0010493, PW011351)

Organism: Saccharomyces cerevisiae
Category: Metabolite Pathway / Metabolic

Summary
The biosynthesis of cardiolipin (CL) begins in the endoplasmic reticulum. Glycerone phosphate interacts with an NADPH resulting in the release of NADP and glycerol 3-phosphate. Glycerol 3-phosphate reacts with glycerol-3-phosphate O-acyltransferase resulting in the release of 1-acyl-sn-glycerol 3-phosphate (lysophosphatidic acid or LysoPA). The resulting compound reacts with an acyl-CoA via lysophosphatidate acyltransferase, resulting in the release of a phosphatidic acid (PA or 1,2-diacyl-sn-glycerol 3-phosphate). Phosphatidic acid is transported to the mitochondrial outer membrane. Once in, it gets transported into the mitochondrial inner membrane. The phosphatidic acid reacts with cytidine triphosphate through a phosphatidate cytidyltransferase resulting in the release of a CDP-diacylglycerol (CDP-DG). The resulting compound reacts with a glycerol 3-phosphate through a CDP-diacylglycerol-glycerol-3-phosphate 3-phosphatidyltransferase resulting in the release of cytidine monophosphate and phosphatidylglycerophosphate (PGP). PGP reacts with phosphatidylglycerophosphatase GEP4 resulting in the release of phosphatidylglycerol (PG). PG reacts with a CDP-DG through a cardiolipin synthase resulting in the release of CL and cytidine monophosphate. Cardiolipin remodelling begins with the removal of an acyl chain to form 1-monolysocardiolipin (1-MLCL) via the lipase Cld1p. This is followed by the enzyme Taz1p transferring an acyl chain from a phospholipid (e.g. phosphatidylcholine) to reform cardiolipin.

Proteins
Glycerol-3-phosphate O-acyltransferase 2 (GPT2, P36148); Glycerol-3-phosphate O-acyltransferase 1 (SCT1, P32784); acyl-CoA:lyso-phospholipid acyltransferase (ALE1, Q08548); Probable 1-acyl-sn-glycerol-3-phosphate acyltransferase (SLC1, P33333); Lipase 4 (TGL4, P36165); Lysophosphatidic acid:oleoyl-CoA acyltransferase 1 (LOA1, Q06508); Lipase 5 (TGL5, Q12043); CDP-diacylglycerol--glycerol-3-phosphate 3-phosphatidyltransferase (PGS1, P25578); Phosphatidate cytidylyltransferase, mitochondrial (TAM41, P53230); Phosphatidylglycerophosphatase GEP4, mitochondrial (GEP4, P38812); Protein UPS1, mitochondrial (UPS1, Q05776); Mitochondrial distribution and morphology protein 34 (MDM34, P53083); Phosphatidate cytidylyltransferase (CDS1, P38221); Mitochondrial distribution and morphology protein 35 (MDM35, O60200); Maintenance of mitochondrial morphology protein 1 (MMM1, P41800); Mitochondrial distribution and morphology protein 10 (MDM10, P18409); Mitochondrial distribution and morphology protein 12 (MDM12, Q92328); Cardiolipin synthase (CMP-forming) (CRD1, Q07560); lipase Cldp1 (CENPK1137D_3078, N1P9W4); transacylase Taz1p (CENPK1137D_1833, N1NWI7)

Metabolites
(2E)-Hexadecenoyl-CoA; 1-MLCL(0:0/16:0/16:0/16:0); 1-palmitoylglycerol 3-phosphate; 2-MLCL(16:0/16:0/16:0/0:0); CDP-DG(14:1(9Z)/18:1(9Z)); CDP-DG(20:1(11Z)/20:1(11Z)); CL(14:1(9Z)/18:1(9Z)/20:1(11Z)/20:1(11Z)); Coenzyme A; Cytidine monophosphate; Cytidine triphosphate; Glycerol 3-phosphate; Glycerone phosphate; Hydrogen Ion; NADP; NADPH; PA(14:1(9Z)/18:1(9Z)); PG(14:1(9Z)/18:1(9Z)); PGP(14:1(9Z)/18:1(9Z)); Palmityl-CoA; Phosphate; Pyrophosphate; Water

Steps
1. Hydrogen Ion + Glycerone phosphate + NADPH => NADP + Glycerol 3-phosphate
2. (2E)-Hexadecenoyl-CoA + Glycerol 3-phosphate => Coenzyme A + 1-palmitoylglycerol 3-phosphate; catalyst: Glycerol-3-phosphate O-acyltransferase (GPT2, SCT1)
3. Palmityl-CoA + 1-palmitoylglycerol 3-phosphate => Coenzyme A + PA(14:1(9Z)/18:1(9Z)); catalyst: oleoyl-CoA: lysophosphatidate acyltransferase (LOA1, ALE1, TGL4, SLC1, TGL5)
4. Transport: PA(14:1(9Z)/18:1(9Z)) [Endoplasmic Reticulum] => PA(14:1(9Z)/18:1(9Z)) [Mitochondrial Outer Membrane]; transporter: ERMES COMPLEX (MMM1, MDM12, MDM10, MDM34)
5. Transport: PA(14:1(9Z)/18:1(9Z)) [Mitochondrial Outer Membrane] => PA(14:1(9Z)/18:1(9Z)) [Inner Membrane]; transporter: Ups1/Mdm35p heterodimer (UPS1, MDM35)
6. Cytidine triphosphate + PA(14:1(9Z)/18:1(9Z)) + Hydrogen Ion => CDP-DG(14:1(9Z)/18:1(9Z)) + Pyrophosphate; catalyst: Phosphatidate cytidylyltransferase (CDS1, TAM41); EC 2.7.7.41
7. CDP-DG(14:1(9Z)/18:1(9Z)) + Glycerol 3-phosphate => Cytidine monophosphate + PGP(14:1(9Z)/18:1(9Z)) + Hydrogen Ion; catalyst: CDP-diacylglycerol--glycerol-3-phosphate 3-phosphatidyltransferase (PGS1); EC 2.7.8.5
8. Water + PGP(14:1(9Z)/18:1(9Z)) => PG(14:1(9Z)/18:1(9Z)) + Phosphate; catalyst: Phosphatidylglycerophosphatase GEP4, mitochondrial (GEP4); EC 3.1.3.27
9. CDP-DG(20:1(11Z)/20:1(11Z)) + PG(14:1(9Z)/18:1(9Z)) => Cytidine monophosphate + Hydrogen Ion + CL(14:1(9Z)/18:1(9Z)/20:1(11Z)/20:1(11Z)); catalyst: Cardiolipin synthase (CMP-forming) (CRD1); EC 2.7.8.41
10. CL(14:1(9Z)/18:1(9Z)/20:1(11Z)/20:1(11Z)) => CL(14:1(9Z)/18:1(9Z)/20:1(11Z)/20:1(11Z)) (the change is not specified)
11. CL(14:1(9Z)/18:1(9Z)/20:1(11Z)/20:1(11Z)) => 1-MLCL(0:0/16:0/16:0/16:0); catalyst: lipase Cldp1 (CENPK1137D_3078)
12. 1-MLCL(0:0/16:0/16:0/16:0) => 2-MLCL(16:0/16:0/16:0/0:0)
13. 2-MLCL(16:0/16:0/16:0/0:0) => 2-MLCL(16:0/16:0/16:0/0:0) (the change is not specified)
14. 2-MLCL(16:0/16:0/16:0/0:0) => CL(14:1(9Z)/18:1(9Z)/20:1(11Z)/20:1(11Z)); catalyst: transacylase Taz1p (CENPK1137D_1833)

References
PMID 8196651, PMID 7961476, PMID 15210723, PMID 7476212, PMID 8789261, PMID 9169874, PMID 11544256, PMID 8196765, PMID 24374639, PMID 7608137, PMID 1332308, PMID 8972579, PMID 8203164